Cardiolipin Biosynthesis CL(18:2(9Z,11Z)/16:0/16:0/20:4(5Z,8Z,11Z,14Z)) (SMP0656199)

Organism: Rattus norvegicus
Category: Metabolite Pathway / Metabolic
Propagated by homology from SMP0216415

Summary
Cardiolipin (CL) is an important component of the inner mitochondrial membrane where it constitutes about 20% of the total lipid composition. It is essential for the optimal function of numerous enzymes that are involved in mitochondrial energy metabolism (Wikipedia). Cardiolipin biosynthesis occurs mainly in the mitochondria, but there also exists an alternative synthesis route for CDP-diacylglycerol that takes place in the endoplasmic reticulum. This second route may supplement this pathway. All membrane-localized enzymes are coloured dark green in the image. First, dihydroxyacetone phosphate (or glycerone phosphate) from glycolysis is used by the cytosolic enzyme glycerol-3-phosphate dehydrogenase [NAD(+)] to synthesize sn-glycerol 3-phosphate. Second, the mitochondrial outer membrane enzyme glycerol-3-phosphate acyltransferase esterifies an acyl-group to the sn-1 position of sn-glycerol 3-phosphate to form 1-acyl-sn-glycerol 3-phosphate (lysophosphatidic acid or LPA). Third, the enzyme 1-acyl-sn-glycerol-3-phosphate acyltransferase converts LPA into phosphatidic acid (PA or 1,2-diacyl-sn-glycerol 3-phosphate) by esterifying an acyl-group to the sn-2 position of the glycerol backbone. PA is then transferred to the inner mitochondrial membrane to continue cardiolipin synthesis. Fourth, magnesium-dependent phosphatidate cytidylyltransferase catalyzes the conversion of PA into CDP-diacylglycerol. Fifth, CDP-diacylglycerol--glycerol-3-phosphate 3-phosphatidyltransferase synthesizes phosphatidylglycerophosphate (PGP). Sixth, phosphatidylglycerophosphatase and protein-tyrosine phosphatase dephosphorylates PGP to form phosphatidylglycerol (PG). Last, cardiolipin synthase catalyzes the synthesis of cardiolipin by transferring a phosphatidyl group from a second CDP-diacylglycerol to PG. It requires a divalent metal cation cofactor.

References
PMID 15057822, PMID 22673903, PMID 15489334, PMID 15632090